One subsystem of Lactobacillus delbrueckii subsp. jakobsenii ZN7a-9 = DSM 26046 (Tjmoutinho/Lactobacillus), a genome-scale metabolic model of Lactobacillus delbrueckii subsp. jakobsenii: 10 reactions and 6 genes.
The model file names no subsystems; reactions are grouped by the subsystem or pathway that their identifiers have in BiGG, VMH, KEGG or MetaCyc, so a group may be only a fragment of its pathway.

1. 5,10-methylenetetrahydrofolate:NADP+ oxidoreductase, EC 1.5.1.5
   NADP + 5-10-Methylenetetrahydrofolate <=> NADPH + 5-10-Methenyltetrahydrofolate  (cytosol)
   Genes: 1217420_._6_._peg_._1577 and 1217420_._6_._peg_._1577

2. 5,10-Methenyltetrahydrofolate 5-hydrolase(decyclizing), EC 3.5.4.9
   H2O + 5-10-Methenyltetrahydrofolate <=> H+ + 10-Formyltetrahydrofolate  (cytosol)
   Genes: 1217420_._6_._peg_._1240 or (1217420_._6_._peg_._1577 and 1217420_._6_._peg_._1577)

3. Formate:tetrahydrofolate ligase (ADP-forming), EC 6.3.4.3
   ATP + Formate + Tetrahydrofolate <=> ADP + Phosphate + 10-Formyltetrahydrofolate  (cytosol)
   Genes: 1217420_._6_._peg_._1240

4. rxn03005, EC 2.1.2.2
   2 H+ + Tetrahydrofolate + N-Formyl-GAR <=> H2O + 5-10-Methenyltetrahydrofolate + GAR  (cytosol)
   Genes: 1217420_._6_._peg_._1596

5. S-Aminomethyldihydrolipoylprotein:(6S)-tetrahydrofolate aminomethyltransferase (ammonia-forming), EC 2.1.2.10
   H2O + 5-10-Methenyltetrahydrofolate <=> H+ + 5-Formyltetrahydrofolate  (cytosol)
   Genes: 1217420_._6_._peg_._1596

6. 5-Formyltetrahydrofolate:L-glutamate N-formiminotransferase, EC 2.1.2.5
   L-Glutamate + 5-Formyltetrahydrofolate <=> H+ + Tetrahydrofolate + N-Formyl-L-glutamate  (cytosol)
   Genes: 1217420_._6_._peg_._1565

7. 5,6,7,8-Tetrahydrofolate:NADP+ oxidoreductase, EC 1.5.1.3
   NADP + Tetrahydrofolate <=> NADPH + H+ + Dihydrofolate  (cytosol)
   Genes: 1217420_._6_._peg_._1068

8. Dihydrofolate:NADP+ oxidoreductase, EC 1.5.1.3
   NADP + Dihydrofolate <=> NADPH + H+ + Folate  (cytosol)
   Genes: 1217420_._6_._peg_._1068

9. 5-Formyltetrahydrofolate cyclo-ligase (ADP-forming), EC 6.3.3.2
   ATP + 5-Formyltetrahydrofolate => ADP + Phosphate + 5-10-Methenyltetrahydrofolate  (cytosol)
   Genes: 1217420_._6_._peg_._1635

10. 5-methyltetrahydrofolate:NAD+ oxidoreductase, EC 1.5.1.20
   NADH + H+ + 5-10-Methylenetetrahydrofolate => NAD + 5-Methyltetrahydrofolate  (cytosol)

Genes: 1217420_._6_._peg_._1577, 1217420_._6_._peg_._1565, 1217420_._6_._peg_._1240, 1217420_._6_._peg_._1635, 1217420_._6_._peg_._1596, 1217420_._6_._peg_._1068

Subsystem: One carbon pool by folate